One subsystem of 17522 (SBRG/Pseudomonas_putida_GEMs), a genome-scale metabolic model of an organism or community that the file does not name: 5 reactions and 5 genes.
The model file names no subsystems; reactions are grouped by the subsystem or pathway that their identifiers have in BiGG, VMH, KEGG or MetaCyc, so a group may be only a fragment of its pathway.

1. selenate adenylyltransferase, EC 2.7.7.4
   ATP + H+ + Selenate => Adenylylselenate + Diphosphate  (cytosol)
   Genes: PP_1303 and PP_1304

2. adenylyl selenate kinase, EC 2.7.1.25
   Adenylylselenate + ATP => 3'-Phosphoadenylylselenate + ADP + H+  (cytosol)
   Genes: PP_1303 and PP_1304

3. selenomethionine adenosyltransferase, EC 2.5.1.6
   ATP + H2O + Selenomethionine => Phosphate + Diphosphate + Se-Adenosylselenomethionine  (cytosol)
   Genes: PP_4967

4. Selenophosphate synthase, EC 2.7.9.3
   ATP + H2O + Selenide => AMP + Phosphate + Selenophosphate  (cytosol)
   Genes: selD [PP_0823]

5. Selenide, water dikinase, EC 2.7.9.3
   ATP + H2O + Selenide => AMP + 2 H+ + Phosphate + Selenophosphate  (mitochondrion)
   Genes: 12633_00881

Genes: PP_1303, PP_1304, PP_4967, selD, 12633_00881

Subsystem: Selenoamino acid metabolism